SRR9206104.asm1 (Gibbons-Lab/2021_microbiome_course_data): Amino acids and related molecules
Organism: an organism or community that the file does not name
17 reactions and 12 genes.
The model file names no subsystems; reactions are grouped by the subsystem or pathway that their identifiers have in BiGG, VMH, KEGG or MetaCyc, so a group may be only a fragment of its pathway.

- Acetyl-CoA + H2O + 2,3,4,5-Tetrahydrodipicolinate ⇌ N Acetyl L 2 amino 6 oxopimelate + CoA in the cytosol. Tetrahydrodipicolinate acetyltransferase (EC 2.3.1.-, 2.3.1.89), encoded by k141_172_110. Rhea 13085, 13086; KEGG R04364; MetaNetX MNXR95864.
- N Acetyl L 2 amino 6 oxopimelate + L-Glutamate → N6 Acetyl LL 2 6 diaminopimelate + 2-Oxoglutarate in the cytosol. Acetyl L L diaminopimelate aminotransferase, encoded by k141_603_113. MetaNetX MNXR95903.
- N6 Acetyl LL 2 6 diaminopimelate + H2O ⇌ LL-2,6-Diaminoheptanedioate + Acetate in the cytosol. N6 acetyl LL 2 6 diaminoheptanedioate amidohydrolase, no gene assigned. MetaNetX MNXR95477.
- L-Glutamate + 3-(Imidazol-4-yl)-2-oxopropyl phosphate ⇌ 2-Oxoglutarate + L-Histidinol phosphate in the cytosol. Histidinol phosphate transaminase (EC 2.6.1.9), encoded by k141_850_154. Rhea 23744, 23745; KEGG R03243; MetaNetX MNXR95852.
- (R)-2,3-Dihydroxy-3-methylpentanoate → R 2 Oxo 3 methylpentanoate + H2O in the cytosol. Dihydroxy acid dehydratase  2 3 dihydroxy 3 methylpentanoate, encoded by k141_1084_271. MetaNetX MNXR97360.
- H2O + L-Isoleucine + NAD+ ⇌ R 2 Oxo 3 methylpentanoate + H+ + NADH + Ammonium in the cytosol. Isoleucine dehydrogenase (EC 1.4.1.20, 1.4.1.9), no gene assigned. MetaNetX MNXR100816.
- L-Glutamine + 5-[(5-phospho-1-deoxyribulos-1-ylamino)methylideneamino]-1-(5-phosphoribosyl)imidazole-4-carboxamide → 5-Amino-1-(5-Phospho-D-ribosyl)imidazole-4-carboxamide + D-erythro-1-(Imidazol-4-yl)glycerol 3-phosphate + L-Glutamate + H+ in the cytosol. Imidazole glycerol 3 phosphate synthase (EC 2.4.2.-, 4.1.3.-), encoded by k141_850_327 or (k141_850_325 and k141_850_327). Rhea 24793, 24794; KEGG R04558; MetaNetX MNXR100811.
- 4-Imidazolone-5-propanoate + H2O → N-Formimidoyl-L-glutamate in the cytosol. Imidazolonepropionase (EC 3.5.2.7), encoded by k141_172_17. Rhea 23660, 23661; KEGG R02288; MetaNetX MNXR100896.
- L Methionine S oxide + Reduced thioredoxin → H2O + L-Methionine + Oxidized thioredoxin in the cytosol. L methionine S oxide reductase  trdrd (EC 1.8.4.13, 1.8.4.14), encoded by k141_1084_97. KEGG R02025; MetaNetX MNXR101484.
- Hydrogen peroxide + L-Methionine → H2O + L methionine R oxide in the cytosol. L methionine R oxide  H2O2, encoded by k141_1084_97. MetaNetX MNXR101486.
- L methionine R oxide + Reduced thioredoxin → H2O + L-Methionine + Oxidized thioredoxin in the cytosol. L methionine R oxide reductase  trdrd, encoded by k141_1084_97. MetaNetX MNXR101485.
- H2O + 1-(5-Phosphoribosyl)-AMP → 1-(5-Phosphoribosyl)-5-[(5-phosphoribosylamino)methylideneamino]imidazole-4-carboxamide in the cytosol. Phosphoribosyl AMP cyclohydrolase (EC 3.5.4.19), encoded by k141_850_328. Rhea 20049, 20050; KEGG R04037; MetaNetX MNXR103154.
- H2O + S-Ribosyl-L-homocysteine → L-Homocysteine + D-Ribose in the cytosol. 5 deoxyribos 5 ylhomocysteinase (EC 4.4.1.21), no gene assigned. MetaNetX MNXR104027.
- L-Cysteate + H+ → CO2 + Taurine in the cytosol. Sulfinoalanine decarboxylase (EC 4.1.1.15, 4.1.1.29), no gene assigned. Rhea 25221, 25222; KEGG R01682; MetaNetX MNXR101032.
- Methanethiol + O-Succinyl-L-homoserine → H+ + L-Methionine + Succinate in the cytosol. O succinylhomoserine lyase  methanethiol (EC 4.2.99.9), encoded by k141_1084_73. MetaNetX MNXR104383.
- L-Cysteine + H2O → Hydrogen sulfide + Ammonium + Pyruvate in the cytosol. Tryptophanase  L cysteine (EC 4.4.1.1, 4.4.1.28, 4.4.1.8), encoded by k141_466_117. Rhea 24931, 24932; KEGG R00782; MetaNetX MNXR96994.
- 2-keto-4-methylthiobutyrate + L-Aspartate → L-Methionine + Oxaloacetate in the cytosol. 2 keto 4 methylthiobutyrate transamination, encoded by k141_268_15. MetaNetX MNXR105129.

Genes: k141_172_110, k141_603_113, k141_1084_271, k141_850_154, k141_850_327, k141_850_325, k141_172_17, k141_1084_97, k141_850_328, k141_1084_73, k141_466_117, k141_268_15